Organism: Rattus norvegicus
Category: Metabolic

## Reactions
1. NADH + Dihydroxyacetone phosphate + Hydrogen Ion => NAD + Glycerol 3-phosphate; catalysed by Glycerol-3-phosphate dehydrogenase [NAD(+)], cytoplasmic (Gpd1l)
2. Eicosapentaenoyl-CoA + Glycerol 3-phosphate => Coenzyme A + LPA(20:5(5Z,8Z,11Z,14Z,17Z)/0:0); catalysed by Glycerol-3-phosphate acyltransferase 2, mitochondrial (Gpat2)
3. Transport: LPA(20:5(5Z,8Z,11Z,14Z,17Z)/0:0) [Mitochondrial Outer Membrane] => LPA(20:5(5Z,8Z,11Z,14Z,17Z)/0:0) [Endoplasmic Reticulum Membrane]
4. Docosahexaenoyl-CoA + LPA(20:5(5Z,8Z,11Z,14Z,17Z)/0:0) => Coenzyme A + PA(20:5(5Z,8Z,11Z,14Z,17Z)/22:6(4Z,7Z,10Z,13Z,16Z,19Z)); catalysed by 1-acylglycerol-3-phosphate O-acyltransferase 1
5. Water + PA(20:5(5Z,8Z,11Z,14Z,17Z)/22:6(4Z,7Z,10Z,13Z,16Z,19Z)) => Phosphate + DG(20:5(5Z,8Z,11Z,14Z,17Z)/22:6(4Z,7Z,10Z,13Z,16Z,19Z)/0:0); catalysed by Lipin 2
6. Nervonoyl-CoA + DG(20:5(5Z,8Z,11Z,14Z,17Z)/22:6(4Z,7Z,10Z,13Z,16Z,19Z)/0:0) => Coenzyme A + TG(20:5(5Z,8Z,11Z,14Z,17Z)/22:6(4Z,7Z,10Z,13Z,16Z,19Z)/24:1(15Z)); catalysed by Diacylglycerol O-acyltransferase (Dgat1)

## Linked pathways
Glycolysis via Dihydroxyacetone phosphate

## Proteins
Glycerol-3-phosphate dehydrogenase [NAD(+)] (Gpd1l, D3ZAP9); Glycerol-3-phosphate acyltransferase 2, mitochondrial (Gpat2, D3ZI76); 1-acylglycerol-3-phosphate O-acyltransferase 1; Lipin 2; Diacylglycerol O-acyltransferase 1 (Dgat1, Q9ERM3)

## Metabolites
Coenzyme A; DG(20:5(5Z,8Z,11Z,14Z,17Z)/22:6(4Z,7Z,10Z,13Z,16Z,19Z)/0:0); Dihydroxyacetone phosphate; Docosahexaenoyl-CoA; Eicosapentaenoyl-CoA; Glycerol 3-phosphate; Hydrogen Ion; LPA(20:5(5Z,8Z,11Z,14Z,17Z)/0:0); NAD; NADH; Nervonoyl-CoA; PA(20:5(5Z,8Z,11Z,14Z,17Z)/22:6(4Z,7Z,10Z,13Z,16Z,19Z)); Phosphate; TG(20:5(5Z,8Z,11Z,14Z,17Z)/22:6(4Z,7Z,10Z,13Z,16Z,19Z)/24:1(15Z)); Water

## Description
A triglyceride (TG, triacylglycerol, TAG, or triacylglyceride) is an ester derived from glycerol and three fatty acids. Triglycerides are the main constituents of body fat in humans and other animals, as well as vegetable fat. They are also present in the blood to enable the bidirectional transference of adipose fat and blood glucose from the liver, and are a major component of human skin oils (Wikipedia). De novo biosynthesis of triglycerides is also known as the phosphatidic acid pathway, and it is mainly associated with the liver and adipose tissue. All membrane-localized enzymes are coloured dark green in the image. First, dihydroxyacetone phosphate (or glycerone phosphate) from glycolysis is used by the cytosolic enzyme glycerol-3-phosphate dehydrogenase [NAD(+)] to synthesize sn-glycerol 3-phosphate. Second, the mitochondrial outer membrane enzyme glycerol-3-phosphate acyltransferase esterifies an acyl-group to the sn-1 position of sn-glycerol 3-phosphate to form 1-acyl-sn-glycerol 3-phosphate (lysophosphatidic acid or LPA). The next three steps are localized to the endoplasmic reticulum membrane. The enzyme 1-acyl-sn-glycerol-3-phosphate acyltransferase converts LPA into phosphatidic acid (1,2-diacyl-sn-glycerol 3-phosphate) by esterifying an acyl-group to the sn-2 position of the glycerol backbone. Next, magnesium-dependent phosphatidate phosphatase catalyzes the conversion of phosphatidic acid into diacylglycerol. Last, the enzyme diacylglycerol O-acyltransferase synthesizes triacylglycerol from diacylglycerol and a fatty acyl-CoA.

Pathway: De Novo Triacylglycerol Biosynthesis TG(20:5(5Z,8Z,11Z,14Z,17Z)/22:6(4Z,7Z,10Z,13Z,16Z,19Z)/24:1(15Z)) (SMP0092256, PW093277)